One subsystem of SRR9220596.asm1 (Gibbons-Lab/2021_microbiome_course_data), a genome-scale metabolic model of an organism or community that the file does not name: 4 reactions and 1 gene.
The model file names no subsystems; reactions are grouped by the subsystem or pathway that their identifiers have in BiGG, VMH, KEGG or MetaCyc, so a group may be only a fragment of its pathway.

reaction | equation | compartment | EC | gene rule | PMID
Alpha-glucuronidase, de-branching xylan | H2O + Xylan (4 backbone units, 1 glcur side chain) ⇌ D-Glucuronate + Xylotetraose | cytosol | - | - | -
Exo-xylosidase | 3 H2O + Xylotetraose ⇌ 4 D-Xylose | cytosol | - | k141_90_354 | -
Exo-xylosidase | 2 H2O + Xylotriose ⇌ 3 D-Xylose | cytosol | - | k141_90_354 | -
Exo-xylosidase | H2O + Xylobiose ⇌ 2 D-Xylose | cytosol | - | k141_90_354 | -

Subsystem: Xylan Metabolism